Pathway: Tyrosine metabolism - Bacillus thuringiensis YWC2-8
KEGG pathway bthy00350
Organism: Bacillus thuringiensis YWC2-8 (Prokaryotes > Bacteria > Bacilli > Bacillus)
Genes are placed on KEGG's reference pathway by orthology. The organism may not use every step.
Only part of this genome's gene assignments is listed here.
Class: Metabolism > Amino acid metabolism

## Reactions
  L-Tyrosine <=> 3-(4-Hydroxyphenyl)pyruvate. L-Tyrosine + 2-Oxoglutarate <=> 3-(4-Hydroxyphenyl)pyruvate + L-Glutamate (R00734, EC 2.6.1.1, 2.6.1.9). Catalysed by aspartate aminotransferase: AQ980_22060; histidinol-phosphate aminotransferase: AQ980_15995, AQ980_22210.
  Homogentisate => 4-Maleylacetoacetate. Homogentisate + Oxygen <=> 4-Maleylacetoacetate (R02519, EC 1.13.11.5). Catalysed by homogentisate 1,2-dioxygenase: AQ980_00500.
  Tyramine => 4-Hydroxyphenylacetaldehyde. Tyramine + H2O + Oxygen <=> 4-Hydroxyphenylacetaldehyde + Ammonia + Hydrogen peroxide (R02382, EC 1.4.3.4). Catalysed by monoamine oxidase: AQ980_20055, AQ980_20560.
  Succinate semialdehyde => Succinate. Succinate semialdehyde + NAD+ + H2O <=> Succinate + NADH + H+ (R00713, EC 1.2.1.16). Catalysed by succinate-semialdehyde dehydrogenase / glutarate-semialdehyde dehydrogenase: gabD (AQ980_29160).
  Succinate semialdehyde => Succinate. Succinate semialdehyde + NADP+ + H2O <=> Succinate + NADPH + H+ (R00714, EC 1.2.1.16, 1.2.1.79). Catalysed by succinate-semialdehyde dehydrogenase / glutarate-semialdehyde dehydrogenase: gabD.
  Dopamine => 3,4-Dihydroxyphenylacetaldehyde. Dopamine + H2O + Oxygen <=> 3,4-Dihydroxyphenylacetaldehyde + Ammonia + Hydrogen peroxide (R04300, EC 1.4.3.4). Catalysed by monoamine oxidase: AQ980_20055, AQ980_20560.
  3-Methoxytyramine => 3-Methoxy-4-hydroxyphenylacetaldehyde. 3-Methoxytyramine + H2O + Oxygen <=> 3-Methoxy-4-hydroxyphenylacetaldehyde + Hydrogen peroxide + Ammonia (R04890, EC 1.4.3.4). Catalysed by monoamine oxidase: AQ980_20055, AQ980_20560.
  L-Noradrenaline => 3,4-Dihydroxymandelaldehyde. L-Noradrenaline + H2O + Oxygen <=> 3,4-Dihydroxymandelaldehyde + Ammonia + Hydrogen peroxide (R02532, EC 1.4.3.4). Catalysed by monoamine oxidase: AQ980_20055, AQ980_20560.
  L-Normetanephrine => 3-Methoxy-4-hydroxyphenylglycolaldehyde. L-Normetanephrine + H2O + Oxygen <=> 3-Methoxy-4-hydroxyphenylglycolaldehyde + Ammonia + Hydrogen peroxide (R04893, EC 1.4.3.4). Catalysed by monoamine oxidase: AQ980_20055, AQ980_20560.
  L-Adrenaline => 3,4-Dihydroxymandelaldehyde. L-Adrenaline + H2O + Oxygen <=> 3,4-Dihydroxymandelaldehyde + Methylamine + Hydrogen peroxide (R02919, EC 1.4.3.4). Catalysed by monoamine oxidase: AQ980_20055, AQ980_20560.
  L-Metanephrine => 3-Methoxy-4-hydroxyphenylglycolaldehyde. L-Metanephrine + H2O + Oxygen <=> 3-Methoxy-4-hydroxyphenylglycolaldehyde + Hydrogen peroxide + Methylamine (R04894, EC 1.4.3.4). Catalysed by monoamine oxidase: AQ980_20055, AQ980_20560.
  3,4-Dihydroxyphenylethyleneglycol <=> 3,4-Dihydroxymandelaldehyde. 3,4-Dihydroxyphenylethyleneglycol + NAD+ <=> 3,4-Dihydroxymandelaldehyde + NADH + H+ (R04880, EC 1.1.1.1). Catalysed by alcohol dehydrogenase: AQ980_12595; S-(hydroxymethyl)glutathione dehydrogenase / alcohol dehydrogenase: AQ980_16820; acetaldehyde dehydrogenase / alcohol dehydrogenase: AQ980_07965; alcohol dehydrogenase, propanol-preferring: adhP (AQ980_18520).
